# Cardiolipin Biosynthesis CL(a-13:0/i-21:0/i-20:0/a-15:0) (SMP0048407, PW049313)

Organism: Homo sapiens
Category: Disease

## Description
Cardiolipin (CL) is an important component of the inner mitochondrial membrane where it constitutes about 20% of the total lipid composition. It is essential for the optimal function of numerous enzymes that are involved in mitochondrial energy metabolism. (Wikipedia) Cardiolipin biosynthesis occurs mainly in the mitochondria, but there also exists an alternative synthesis route for CDP-diacylglycerol that takes place in the endoplasmic reticulum. This second route may supplement this pathway. All membrane-localized enzymes are coloured dark green in the image. First, dihydroxyacetone phosphate (or glycerone phosphate) from glycolysis is used by the cytosolic enzyme glycerol-3-phosphate dehydrogenase [NAD(+)] to synthesize sn-glycerol 3-phosphate. Second, the mitochondrial outer membrane enzyme glycerol-3-phosphate acyltransferase esterifies an acyl-group to the sn-1 position of sn-glycerol 3-phosphate to form 1-acyl-sn-glycerol 3-phosphate (lysophosphatidic acid or LPA). Third, the enzyme 1-acyl-sn-glycerol-3-phosphate acyltransferase converts LPA into phosphatidic acid (PA or 1,2-diacyl-sn-glycerol 3-phosphate) by esterifying an acyl-group to the sn-2 position of the glycerol backbone. PA is then transferred to the inner mitochondrial membrane to continue cardiolipin synthesis. Fourth, magnesium-dependent phosphatidate cytidylyltransferase catalyzes the conversion of PA into CDP-diacylglycerol. Fifth, CDP-diacylglycerol--glycerol-3-phosphate 3-phosphatidyltransferase synthesizes phosphatidylglycerophosphate (PGP). Sixth, phosphatidylglycerophosphatase and protein-tyrosine phosphatase dephosphorylates PGP to form phosphatidylglycerol (PG). Last, cardiolipin synthase catalyzes the synthesis of cardiolipin by transferring a phosphatidyl group from a second CDP-diacylglycerol to PG. It requires a divalent metal cation cofactor. Newly synthesized cardiolipins undergo remodeling, a process carried out by the enzyme tafazzin. A mutated tafazzin gene disrupts this post-synthetic remodeling and causes Barth syndrome (BTHS), an X-linked human disease (PMID: 16973164). BTHS patients seem to lack acyl specificity and consequently, many potential cardiolipin species can exist (PMID: 16226238).

## Proteins
Phosphatidate cytidylyltransferase 2 (CDS2, O95674); Cardiolipin synthase (CRLS1, Q9UJA2); CDP-diacylglycerol--glycerol-3-phosphate 3-phosphatidyltransferase, mitochondrial (PGS1, Q32NB8); Glycerol-3-phosphate acyltransferase 1, mitochondrial (GPAM, Q9HCL2); Glycerol-3-phosphate dehydrogenase [NAD(+)], cytoplasmic (GPD1, P21695); Phosphatidylglycerophosphatase and protein-tyrosine phosphatase 1 (PTPMT1, Q8WUK0); 1-acyl-sn-glycerol-3-phosphate acyltransferase epsilon (AGPAT5, Q9NUQ2)

## Metabolites
Anteisotridecanoyl-CoA; CDP-DG(a-13:0/i-21:0); CDP-DG(i-20:0/a-15:0); CL(a-13:0/i-21:0/i-20:0/a-15:0); Coenzyme A; Cytidine monophosphate; Cytidine triphosphate; Dihydroxyacetone phosphate; Glycerol 3-phosphate; Hydrogen Ion; Isoheneicosanoyl-CoA; LPA(a-13:0/0:0); NAD; NADH; PA(a-13:0/i-21:0); PG(a-13:0/i-21:0); PGP(a-13:0/i-21:0); Phosphate; Pyrophosphate; Water

## Steps
1. NADH + Dihydroxyacetone phosphate + Hydrogen Ion => NAD + Glycerol 3-phosphate; catalyst: Glycerol-3-phosphate dehydrogenase [NAD(+)], cytoplasmic (GPD1)
2. Anteisotridecanoyl-CoA + Glycerol 3-phosphate => Coenzyme A + LPA(a-13:0/0:0); catalyst: Glycerol-3-phosphate acyltransferase 1, mitochondrial (GPAM)
3. Isoheneicosanoyl-CoA + LPA(a-13:0/0:0) => Coenzyme A + PA(a-13:0/i-21:0); catalyst: 1-acyl-sn-glycerol-3-phosphate acyltransferase epsilon (AGPAT5)
4. Cytidine triphosphate + PA(a-13:0/i-21:0) => CDP-DG(a-13:0/i-21:0) + Pyrophosphate; catalyst: Phosphatidate cytidylyltransferase 2 (CDS2); EC 2.7.7.41
5. CDP-DG(a-13:0/i-21:0) + Glycerol 3-phosphate => Cytidine monophosphate + PGP(a-13:0/i-21:0); catalyst: CDP-diacylglycerol--glycerol-3-phosphate 3-phosphatidyltransferase, mitochondrial (PGS1); EC 2.7.8.5
6. PGP(a-13:0/i-21:0) + Water => PG(a-13:0/i-21:0) + Phosphate; catalyst: Phosphatidylglycerophosphatase and protein-tyrosine phosphatase 1 (PTPMT1)
7. PG(a-13:0/i-21:0) + CDP-DG(i-20:0/a-15:0) => CL(a-13:0/i-21:0/i-20:0/a-15:0) + Cytidine monophosphate; catalyst: Cardiolipin synthase (CRLS1)

## Linked pathways
Glycolysis via Dihydroxyacetone phosphate

## References
PMID 16678169, PMID 21173190, PMID 22409430, PMID 18238778, PMID 16460752, PMID 24549054, PMID 7772607, PMID 14702039, PMID 17974005